Purine synthesis in Fusobacterium gonidiaformans ATCC 25563
Subsystem of AGORA2 Fusobacterium gonidiaformans ATCC 25563, a genome-scale metabolic model of Fusobacterium gonidiaformans ATCC 25563, version 2.01. It holds 11 reactions and 9 genes.

- N6-(1,2-Dicarboxyethyl)-AMP <=> AMP + Fumarate in the cytosol. adenylsuccinate lyase (EC 4.3.2.2), encoded by 469615.3.peg.981. Rhea 16856; KEGG R01083; MetaNetX MNXR95493.
- (S)-2-[5-Amino-1-(5-phospho-D-ribosyl)imidazole-4-carboxamido]succinate <=> 5-Amino-1-(5-Phospho-D-ribosyl)imidazole-4-carboxamide + Fumarate in the cytosol. adenylosuccinate lyase (EC 4.3.2.2), encoded by 469615.3.peg.981. MetaNetX MNXR95494.
- 10-Formyltetrahydrofolate + 5-Amino-1-(5-Phospho-D-ribosyl)imidazole-4-carboxamide <=> 5-Formamido-1-(5-phospho-D-ribosyl)imidazole-4-carboxamide + 5,6,7,8-Tetrahydrofolate in the cytosol. Phosphoribosylaminoimidazolecarboxamide Formyltransferase (EC 2.1.2.3), encoded by 469615.3.1425_12.peg. Rhea 22195; KEGG R04560; MetaNetX MNXR95639.
- Water + IMP <=> 5-Formamido-1-(5-phospho-D-ribosyl)imidazole-4-carboxamide in the cytosol. IMP Cyclohydrolase (EC 2.1.2.3, 3.5.4.10), encoded by 469615.3.1425_12.peg. Rhea 18448; KEGG R01127; MetaNetX MNXR100783.
- L-glutamine + Water + 5-Phospho-alpha-D-ribose 1-diphosphate => L-glutamate + Diphosphate + 5-Phospho-beta-D-ribosylamine in the cytosol. Glutamine Phosphoribosyldiphosphate Amidotransferase (EC 2.4.2.14), encoded by 469615.3.1422.peg. Rhea 14908; KEGG R01072; MetaNetX MNXR100287.
- ATP + Glycine + 5-Phospho-beta-D-ribosylamine => ADP + N1-(5-Phospho-D-ribosyl)glycinamide + proton + hydrogenphosphate in the cytosol. phosphoribosylglycinamide synthetase (EC 6.3.4.13), encoded by 469615.3.1426.peg. MetaNetX MNXR69784.
- 10-Formyltetrahydrofolate + N1-(5-Phospho-D-ribosyl)glycinamide => N2-Formyl-N1-(5-phospho-D-ribosyl)glycinamide + proton + 5,6,7,8-Tetrahydrofolate in the cytosol. phosphoribosylglycinamide formyltransferase, irreversible (EC 2.1.2.2), encoded by 469615.3.1424_3.peg. MetaNetX MNXR2551.
- ATP + N2-Formyl-N1-(5-phospho-D-ribosyl)glycinamide + L-glutamine + Water => ADP + 2-(Formamido)-N1-(5-phospho-D-ribosyl)acetamidine + L-glutamate + proton + hydrogenphosphate in the cytosol. Phosphoribosylformylglycinamidine Synthase (EC 6.3.5.3), encoded by 469615.3.1419_5_6.peg or 469615.3.1419_5_6.peg. MetaNetX MNXR103165.
- ATP + 2-(Formamido)-N1-(5-phospho-D-ribosyl)acetamidine => ADP + 5-amino-1-(5-phospho-D-ribosyl)imidazole + 2 proton + hydrogenphosphate in the cytosol. phosphoribosylaminoimidazole synthase (EC 6.3.3.1), encoded by 469615.3.1423_8.peg. MetaNetX MNXR103157.
- 5-amino-1-(5-phospho-D-ribosyl)imidazole + ATP + Bicarbonate => 5-amino-1-(5-phospho-D-ribosyl)imidazole-4-carboxylate + ADP + proton + hydrogenphosphate in the cytosol. Phosphoribosylaminoimidazole carboxylase (EC 4.1.1.21), encoded by 469615.3.1420_22.peg. MetaNetX MNXR79878.
- 5-amino-1-(5-phospho-D-ribosyl)imidazole-4-carboxylate + L-aspartate + ATP => (S)-2-[5-Amino-1-(5-phospho-D-ribosyl)imidazole-4-carboxamido]succinate + ADP + proton + hydrogenphosphate in the cytosol. phosphoribosylaminoimidazolesuccinocarboxamide synthase (EC 6.3.2.6), encoded by 469615.3.1421_10.peg. MetaNetX MNXR103158.